Pathway: Metabolic pathways - Kwoniella newhampshirensis (part 3 of 8)
KEGG pathway kne01100
Organism: Kwoniella newhampshirensis (Eukaryotes > Fungi > Basidiomycetes > Tremellomycetes)
Projected from a reference pathway through KEGG orthologs, so not all of it need apply to this organism.

## Adenine ribonucleotide biosynthesis, IMP => ADP,ATP (module M00049, complete in this genome)
(3) AMP => ADP. ATP + AMP <=> 2 ADP (R00127, EC 2.7.4.3). Catalysed by adenylate kinase: IAR55_006037 (92183295); adenylate kinase: IAR55_002191 (92179450). Alternatively: Nucleoside triphosphate + AMP <=> NDP + ADP (R00333, EC 2.7.4.10). Catalysed by nucleoside-triphosphate--adenylate kinase: IAR55_005952 (92183210).
(4) ADP <=> ATP. ATP + NDP <=> ADP + Nucleoside triphosphate (R00331, EC 2.7.4.6). Catalysed by nucleoside-diphosphate kinase: IAR55_004924, IAR55_005224.

## Formaldehyde assimilation, xylulose monophosphate pathway (module M00344, complete in this genome)
(1) Formaldehyde <=> Glycerone. D-Xylulose 5-phosphate + Formaldehyde <=> D-Glyceraldehyde 3-phosphate + Glycerone (R01440, EC 2.2.1.3). Catalysed by dihydroxyacetone synthase: IAR55_003731 (92180989).
(2) Glycerone <=> Glycerone phosphate. ATP + Glycerone <=> ADP + Glycerone phosphate (R01011, EC 2.7.1.29). Catalysed by triose/dihydroxyacetone kinase / FAD-AMP lyase (cyclizing): IAR55_000968 (92178227), IAR55_004476 (92181734).
(3) Glycerone phosphate <=> D-Fructose 1,6-bisphosphate. Reaction R01068 (IAR55_000594, IAR55_004467), as in step 4 of module M00001.
(4) D-Fructose 1,6-bisphosphate <=> D-Fructose 6-phosphate. Reaction R00762 (IAR55_001469), as in step 8 of module M00003.

## Assimilatory sulfate reduction, sulfate => H2S (module M00176, complete in this genome)
(1) Sulfate <=> Adenylyl sulfate. ATP + Sulfate <=> Diphosphate + Adenylyl sulfate (R00529, EC 2.7.7.4). Catalysed by sulfate adenylyltransferase: IAR55_003895 (92181153).
(2) Adenylyl sulfate <=> 3'-Phosphoadenylyl sulfate. ATP + Adenylyl sulfate <=> ADP + 3'-Phosphoadenylyl sulfate (R00509, EC 2.7.1.25). Catalysed by adenylylsulfate kinase: IAR55_003517 (92180775).
(3) 3'-Phosphoadenylyl sulfate <=> Sulfite. Thioredoxin + 3'-Phosphoadenylyl sulfate <=> Thioredoxin disulfide + Sulfite + Adenosine 3',5'-bisphosphate (R02021, EC 1.8.4.8). Catalysed by phosphoadenosine phosphosulfate reductase: IAR55_000263 (92177523).
(4) Sulfite <=> Hydrogen sulfide. Hydrogen sulfide + 3 NADP+ + 3 H2O <=> Sulfite + 3 NADPH + 3 H+ (R00858, EC 1.8.1.2). Catalysed by sulfite reductase (NADPH) flavoprotein alpha-component: IAR55_005066 (92182324); sulfite reductase (NADPH) hemoprotein beta-component: IAR55_004018 (92181276).

## Glycine cleavage system (module M00621, complete in this genome)
(1) Glycine + Lipoylprotein <=> [Protein]-S8-aminomethyldihydrolipoyllysine + CO2 (R03425, EC 1.4.4.2). Catalysed by glycine cleavage system P protein (glycine dehydrogenase): IAR55_002326 (92179585).
(2) [Protein]-S8-aminomethyldihydrolipoyllysine + Tetrahydrofolate <=> Dihydrolipoylprotein + 5,10-Methylenetetrahydrofolate + Ammonia (R04125, EC 2.1.2.10). Catalysed by glycine cleavage system T protein (aminomethyltransferase): IAR55_000956 (92178215).
(3) Dihydrolipoylprotein <=> Lipoylprotein. Dihydrolipoylprotein + NAD+ <=> Lipoylprotein + NADH + H+ (R03815, EC 1.8.1.4). Catalysed by dihydrolipoyl dehydrogenase: IAR55_005832.
(4) From the substrate of step 2: Glycine + Tetrahydrofolate <=> Ammonia + 5,10-Methylenetetrahydrofolate. Glycine + Tetrahydrofolate + NAD+ <=> 5,10-Methylenetetrahydrofolate + Ammonia + CO2 + NADH + H+ (R01221, EC 1.4.1.27). Catalysed by glycine cleavage system P protein (glycine dehydrogenase): IAR55_002326; dihydrolipoyl dehydrogenase: IAR55_005832; glycine cleavage system T protein (aminomethyltransferase): IAR55_000956; glycine cleavage system H protein: IAR55_003113 (92180371).

## Galactose degradation, Leloir pathway, galactose => alpha-D-glucose-1P (module M00632, complete in this genome)
(1) D-Galactose <=> alpha-D-Galactose (R10619, EC 5.1.3.3). Catalysed by aldose 1-epimerase: IAR55_001350 (92178609).
(2) alpha-D-Galactose <=> alpha-D-Galactose 1-phosphate. ATP + alpha-D-Galactose <=> ADP + alpha-D-Galactose 1-phosphate (R01092, EC 2.7.1.6). Catalysed by galactokinase: IAR55_000194 (92177454).
(3) alpha-D-Galactose 1-phosphate + UDP-glucose <=> UDP-alpha-D-galactose + D-Glucose 1-phosphate. UDP-glucose + alpha-D-Galactose 1-phosphate <=> D-Glucose 1-phosphate + UDP-alpha-D-galactose (R00955, EC 2.7.7.12). Catalysed by UDPglucose--hexose-1-phosphate uridylyltransferase: IAR55_000258 (92177518).
(4) UDP-alpha-D-galactose <=> UDP-glucose. UDP-glucose <=> UDP-alpha-D-galactose (R00291, EC 5.1.3.2). Catalysed by UDP-glucose 4-epimerase: IAR55_004288 (92181546).

## Leucine biosynthesis, 2-oxoisovalerate => 2-oxoisocaproate (module M00432, complete in this genome)
(1) 3-Methyl-2-oxobutanoic acid + Acetyl-CoA <=> alpha-Isopropylmalate. alpha-Isopropylmalate + CoA <=> Acetyl-CoA + 3-Methyl-2-oxobutanoic acid + H2O (R01213, EC 2.3.3.13). Catalysed by 2-isopropylmalate synthase: IAR55_002097 (92179356).
(2) alpha-Isopropylmalate => (2R,3S)-3-Isopropylmalate. alpha-Isopropylmalate <=> 2-Isopropylmaleate + H2O (R03968, EC 4.2.1.33). Catalysed by 3-isopropylmalate dehydratase: IAR55_001607 (92178866). Then: (2R,3S)-3-Isopropylmalate <=> 2-Isopropylmaleate + H2O (R04001, EC 4.2.1.33). Catalysed by 3-isopropylmalate dehydratase: IAR55_001607.
(3) (2R,3S)-3-Isopropylmalate <=> 4-Methyl-2-oxopentanoate. (2R,3S)-3-Isopropylmalate + NAD+ <=> (2S)-2-Isopropyl-3-oxosuccinate + NADH + H+ (R04426, EC 1.1.1.85). Catalysed by 3-isopropylmalate dehydrogenase: IAR55_006554 (92183812). Then: 4-Methyl-2-oxopentanoate + CO2 <=> (2S)-2-Isopropyl-3-oxosuccinate (R01652). Non-enzymatic.

## Fatty acid biosynthesis, initiation (module M00082, complete in this genome)
(1) Acetyl-CoA <=> Malonyl-CoA. ATP + Acetyl-CoA + HCO3- <=> ADP + Orthophosphate + Malonyl-CoA (R00742, EC 6.4.1.2). Catalysed by acetyl-CoA carboxylase / biotin carboxylase 1: IAR55_006857 (92184115).
(2) Malonyl-CoA <=> Malonyl-[acyl-carrier protein]. Malonyl-CoA + Acyl-carrier protein <=> CoA + Malonyl-[acyl-carrier protein] (R01626, EC 2.3.1.86). Catalysed by fatty acid synthase subunit beta, fungi type: IAR55_003616.
(3) From the substrate of step 1: Acetyl-CoA <=> Acetyl-[acyl-carrier protein]. Acetyl-CoA + Acyl-carrier protein <=> CoA + Acetyl-[acyl-carrier protein] (R01624, EC 2.3.1.86). Catalysed by fatty acid synthase subunit beta, fungi type: IAR55_003616.
(4) Acetyl-[acyl-carrier protein] + Malonyl-[acyl-carrier protein] <=> Acetoacetyl-[acp]. Reaction R04355 (IAR55_003618), as in step 1 of module M00083.

## Ceramide biosynthesis (module M00094, complete in this genome)
(1) Palmitoyl-CoA + L-Serine <=> 3-Dehydrosphinganine. Palmitoyl-CoA + L-Serine <=> 3-Dehydrosphinganine + CoA + CO2 (R01281, EC 2.3.1.50). Catalysed by serine palmitoyltransferase: IAR55_002463 (92179721), IAR55_004280 (92181538).
(2) 3-Dehydrosphinganine <=> Sphinganine. Sphinganine + NADP+ <=> 3-Dehydrosphinganine + NADPH + H+ (R02978, EC 1.1.1.102). Catalysed by 3-dehydrosphinganine reductase: IAR55_003221 (92180479).
(3) Sphinganine <=> Dihydroceramide. Acyl-CoA + Sphinganine <=> CoA + Dihydroceramide (R06517, EC 2.3.1.297). Catalysed by very-long-chain ceramide synthase: IAR55_000532 (92177792), IAR55_003630 (92180888).
(4) Dihydroceramide <=> N-Acylsphingosine. Dihydroceramide + 2 Ferrocytochrome b5 + Oxygen + 2 H+ <=> N-Acylsphingosine + 2 Ferricytochrome b5 + 2 H2O (R06519, EC 1.14.19.17). Catalysed by sphingolipid 4-desaturase/C4-monooxygenase: IAR55_004391 (92181649).

## UDP-GlcNAc biosynthesis, eukaryotes, Fru-6P => UDP-GlcNAc (module M00892, complete in this genome)
(1) D-Fructose 6-phosphate <=> D-Glucosamine 6-phosphate. L-Glutamine + D-Fructose 6-phosphate <=> L-Glutamate + D-Glucosamine 6-phosphate (R00768, EC 2.6.1.16). Catalysed by glutamine---fructose-6-phosphate transaminase (isomerizing): IAR55_002821 (92180079).
(2) D-Glucosamine 6-phosphate <=> N-Acetyl-D-glucosamine 6-phosphate. Acetyl-CoA + D-Glucosamine 6-phosphate <=> CoA + N-Acetyl-D-glucosamine 6-phosphate (R02058, EC 2.3.1.4). Catalysed by glucosamine-phosphate N-acetyltransferase: IAR55_007080 (92184338).
(3) N-Acetyl-D-glucosamine 6-phosphate <=> N-Acetyl-alpha-D-glucosamine 1-phosphate (R08193, EC 5.4.2.3). Catalysed by phosphoacetylglucosamine mutase: IAR55_004803 (92182061).
(4) N-Acetyl-alpha-D-glucosamine 1-phosphate <=> UDP-N-acetyl-alpha-D-glucosamine. UTP + N-Acetyl-alpha-D-glucosamine 1-phosphate <=> Diphosphate + UDP-N-acetyl-alpha-D-glucosamine (R00416, EC 2.7.7.23). Catalysed by UDP-N-acetylglucosamine/UDP-N-acetylgalactosamine diphosphorylase: IAR55_006823 (92184081).

## Proline metabolism (module M00972, complete in this genome)
(1) L-Ornithine <=> L-Glutamate 5-semialdehyde. L-Ornithine + 2-Oxoglutarate <=> L-Glutamate 5-semialdehyde + L-Glutamate (R00667, EC 2.6.1.13). Catalysed by ornithine--oxo-acid transaminase: IAR55_001839 (92179098).
(2) L-Glutamate 5-semialdehyde <=> (S)-1-Pyrroline-5-carboxylate. L-Glutamate 5-semialdehyde <=> (S)-1-Pyrroline-5-carboxylate + H2O (R03314). Non-enzymatic.
(3) (S)-1-Pyrroline-5-carboxylate <=> L-Proline. L-Proline + NAD+ <=> (S)-1-Pyrroline-5-carboxylate + NADH + H+ (R01248, EC 1.5.1.2). Catalysed by pyrroline-5-carboxylate reductase: IAR55_006790 (92184048). Alternatively: L-Proline + NADP+ <=> (S)-1-Pyrroline-5-carboxylate + NADPH + H+ (R01251, EC 1.5.1.2). Catalysed by pyrroline-5-carboxylate reductase: IAR55_006790.
(4) L-Proline <=> (S)-1-Pyrroline-5-carboxylate. L-Proline + Quinone <=> (S)-1-Pyrroline-5-carboxylate + Hydroquinone (R01253, EC 1.5.5.2). Catalysed by proline dehydrogenase: IAR55_003650 (92180908), IAR55_006068 (92183326).

## Tyrosine biosynthesis, chorismate => HPP => tyrosine (module M00025, complete in this genome)
(1) Chorismate <=> Prephenate (R01715, EC 5.4.99.5). Catalysed by chorismate mutase: IAR55_004537 (92181795).
(2) Prephenate <=> 3-(4-Hydroxyphenyl)pyruvate. Prephenate + NADP+ <=> 3-(4-Hydroxyphenyl)pyruvate + CO2 + NADPH + H+ (R01730, EC 1.3.1.13). Catalysed by prephenate dehydrogenase (NADP+): IAR55_006015 (92183273).
(3) 3-(4-Hydroxyphenyl)pyruvate <=> L-Tyrosine. L-Tyrosine + 2-Oxoglutarate <=> 3-(4-Hydroxyphenyl)pyruvate + L-Glutamate (R00734, EC 2.6.1.1, 2.6.1.5, 2.6.1.57, 2.6.1.9). Catalysed by tyrosine aminotransferase: IAR55_007092 (92184350); histidinol-phosphate aminotransferase: IAR55_000368; aromatic amino acid aminotransferase I / 2-aminoadipate transaminase: IAR55_000318, IAR55_000362, IAR55_004207, IAR55_005974; aspartate aminotransferase, cytoplasmic: IAR55_006250 (92183508); aspartate aminotransferase, mitochondrial: IAR55_004621 (92181879), IAR55_004640 (92181898).

## C10-C20 isoprenoid biosynthesis, non-plant eukaryotes (module M00367, complete in this genome)
(1) Dimethylallyl diphosphate + Isopentenyl diphosphate <=> Geranyl diphosphate. Dimethylallyl diphosphate + Isopentenyl diphosphate <=> Diphosphate + Geranyl diphosphate (R01658, EC 2.5.1.1). Catalysed by farnesyl diphosphate synthase: IAR55_003632 (92180890); geranylgeranyl diphosphate synthase, type III: IAR55_000641 (92177901).
(2) Geranyl diphosphate + Isopentenyl diphosphate <=> trans,trans-Farnesyl diphosphate. Geranyl diphosphate + Isopentenyl diphosphate <=> Diphosphate + trans,trans-Farnesyl diphosphate (R02003, EC 2.5.1.10). Catalysed by farnesyl diphosphate synthase: IAR55_003632; geranylgeranyl diphosphate synthase, type III: IAR55_000641.
(3) trans,trans-Farnesyl diphosphate + Isopentenyl diphosphate <=> Geranylgeranyl diphosphate. trans,trans-Farnesyl diphosphate + Isopentenyl diphosphate <=> Diphosphate + Geranylgeranyl diphosphate (R02061, EC 2.5.1.29). Catalysed by geranylgeranyl diphosphate synthase, type III: IAR55_000641.

## Proline biosynthesis, glutamate => proline (module M00015, complete in this genome)
(1) L-Glutamate <=> L-Glutamyl 5-phosphate. ATP + L-Glutamate <=> ADP + L-Glutamyl 5-phosphate (R00239, EC 2.7.2.11). Catalysed by glutamate 5-kinase: IAR55_002555 (92179813).
(2) L-Glutamyl 5-phosphate <=> L-Glutamate 5-semialdehyde. L-Glutamate 5-semialdehyde + Orthophosphate + NADP+ <=> L-Glutamyl 5-phosphate + NADPH + H+ (R03313, EC 1.2.1.41). Catalysed by glutamate-5-semialdehyde dehydrogenase: IAR55_005128 (92182386).
(3) L-Glutamate 5-semialdehyde <=> (S)-1-Pyrroline-5-carboxylate. L-Glutamate 5-semialdehyde <=> (S)-1-Pyrroline-5-carboxylate + H2O (R03314). Non-enzymatic.
(4) (S)-1-Pyrroline-5-carboxylate <=> L-Proline. Reaction R01251 (IAR55_006790), as in step 3 of module M00972.

## Acylglycerol degradation (module M00098, complete in this genome)
(1) Triacylglycerol <=> 1,2-Diacyl-sn-glycerol. Triacylglycerol + H2O <=> 1,2-Diacyl-sn-glycerol + Fatty acid (R02250, EC 3.1.1.3). Catalysed by triacylglycerol lipase: IAR55_002238 (92179497), IAR55_004897 (92182155); lipase ATG15: IAR55_002333 (92179592).
(2) 1,2-Diacyl-sn-glycerol <=> 1-Acylglycerol. 1,2-Diacyl-sn-glycerol + H2O <=> 1-Acylglycerol + Fatty acid (R02687, EC 3.1.1.3). Catalysed by triacylglycerol lipase: IAR55_002238, IAR55_004897; lipase ATG15: IAR55_002333.
(3) 1-Acylglycerol <=> Glycerol. 1-Acylglycerol + H2O <=> Glycerol + Fatty acid (R01351, EC 3.1.1.23). Catalysed by acylglycerol lipase: IAR55_000340 (92177600), IAR55_001691 (92178950).

## UDP-Glc biosynthesis, Glc => UDP-Glc (module M00549, complete in this genome)
(1) alpha-D-Glucose <=> alpha-D-Glucose 6-phosphate. Reaction R01786 (IAR55_000322, IAR55_002085), as in step 1 of module M00001.
(2) alpha-D-Glucose 6-phosphate <=> D-Glucose 1-phosphate. D-Glucose 1-phosphate <=> alpha-D-Glucose 6-phosphate (R00959, EC 5.4.2.2). Catalysed by phosphoglucomutase: IAR55_003110 (92180368).
(3) D-Glucose 1-phosphate <=> UDP-glucose. UTP + D-Glucose 1-phosphate <=> Diphosphate + UDP-glucose (R00289, EC 2.7.7.9). Catalysed by UTP--glucose-1-phosphate uridylyltransferase: IAR55_001049 (92178308).

## Phosphatidylcholine (PC) biosynthesis, PE => PC (module M00091, complete in this genome)
(1) Phosphatidylethanolamine <=> Phosphatidyl-N-methylethanolamine. S-Adenosyl-L-methionine + Phosphatidylethanolamine <=> S-Adenosyl-L-homocysteine + Phosphatidyl-N-methylethanolamine (R02056, EC 2.1.1.17). Catalysed by phosphatidylethanolamine/phosphatidyl-N-methylethanolamine N-methyltransferase: IAR55_002640 (92179898); phosphatidylethanolamine N-methyltransferase: IAR55_004172 (92181430).
(2) Phosphatidyl-N-methylethanolamine <=> Phosphatidyl-N-dimethylethanolamine. S-Adenosyl-L-methionine + Phosphatidyl-N-methylethanolamine <=> S-Adenosyl-L-homocysteine + Phosphatidyl-N-dimethylethanolamine (R03424, EC 2.1.1.71). Catalysed by phosphatidylethanolamine/phosphatidyl-N-methylethanolamine N-methyltransferase: IAR55_002640.
(3) Phosphatidyl-N-dimethylethanolamine <=> Phosphatidylcholine. S-Adenosyl-L-methionine + Phosphatidyl-N-dimethylethanolamine <=> S-Adenosyl-L-homocysteine + Phosphatidylcholine (R01320, EC 2.1.1.71). Catalysed by phosphatidylethanolamine/phosphatidyl-N-methylethanolamine N-methyltransferase: IAR55_002640.

## Phosphatidylethanolamine (PE) biosynthesis, PA => PS => PE (module M00093, complete in this genome)
(1) Phosphatidate <=> CDP-diacylglycerol. CTP + Phosphatidate <=> Diphosphate + CDP-diacylglycerol (R01799, EC 2.7.7.41). Catalysed by phosphatidate cytidylyltransferase: IAR55_005904 (92183162).
(2) CDP-diacylglycerol <=> Phosphatidylserine. CDP-diacylglycerol + L-Serine <=> CMP + Phosphatidylserine (R01800, EC 2.7.8.8). Catalysed by CDP-diacylglycerol---serine O-phosphatidyltransferase: IAR55_002460 (92179718).
(3) Phosphatidylserine <=> Phosphatidylethanolamine. Phosphatidylserine <=> Phosphatidylethanolamine + CO2 (R02055, EC 4.1.1.65). Catalysed by phosphatidylserine decarboxylase: IAR55_003442 (92180700), IAR55_004242 (92181500), IAR55_005415 (92182673), IAR55_005728 (92182986).

## Arginine biosynthesis, ornithine => arginine (module M00844, complete in this genome)
(1) Carbamoyl phosphate + L-Ornithine <=> L-Citrulline. Carbamoyl phosphate + L-Ornithine <=> Orthophosphate + L-Citrulline (R01398, EC 2.1.3.3). Catalysed by ornithine carbamoyltransferase: IAR55_000952 (92178211).
(2) L-Citrulline + L-Aspartate <=> N-(L-Arginino)succinate. ATP + L-Citrulline + L-Aspartate <=> AMP + Diphosphate + N-(L-Arginino)succinate (R01954, EC 6.3.4.5). Catalysed by argininosuccinate synthase: IAR55_005923 (92183181).
(3) N-(L-Arginino)succinate <=> L-Arginine + Fumarate. N-(L-Arginino)succinate <=> Fumarate + L-Arginine (R01086, EC 4.3.2.1). Catalysed by argininosuccinate lyase: IAR55_000942 (92178201).

## GDP-Man biosynthesis, Man => GDP-Man (module M01015, complete in this genome)
(1) D-Mannose <=> D-Mannose 6-phosphate. ATP + D-Mannose <=> ADP + D-Mannose 6-phosphate (R01326, EC 2.7.1.1). Catalysed by hexokinase: IAR55_000322, IAR55_002085.
(2) D-Mannose 6-phosphate <=> D-Mannose 1-phosphate (R01818, EC 5.4.2.8). Catalysed by phosphomannomutase: IAR55_002545 (92179803).
(3) D-Mannose 1-phosphate <=> GDP-mannose. GTP + D-Mannose 1-phosphate <=> Diphosphate + GDP-mannose (R00885, EC 2.7.7.13). Catalysed by mannose-1-phosphate guanylyltransferase: IAR55_003455 (92180713), IAR55_004503 (92181761).

## Polyamine biosynthesis, arginine => ornithine => putrescine (module M00134, complete in this genome)
(1) L-Arginine <=> L-Ornithine. L-Arginine + H2O <=> L-Ornithine + Urea (R00551, EC 3.5.3.1). Catalysed by arginase: IAR55_003301 (92180559).
(2) L-Ornithine <=> Putrescine. L-Ornithine <=> Putrescine + CO2 (R00670, EC 4.1.1.17). Catalysed by ornithine decarboxylase: IAR55_001025 (92178284).

## Cysteine biosynthesis, homocysteine + serine => cysteine (module M00338, complete in this genome)
(1) L-Serine + L-Homocysteine <=> L-Cystathionine. L-Serine + L-Homocysteine <=> L-Cystathionine + H2O (R01290, EC 4.2.1.22). Catalysed by cystathionine beta-synthase: IAR55_004425 (92181683).
(2) L-Cystathionine <=> L-Cysteine. L-Cystathionine + H2O <=> L-Cysteine + Ammonia + 2-Oxobutanoate (R01001, EC 4.4.1.1). Catalysed by cystathionine gamma-lyase: IAR55_003044 (92180302).

## Sphingosine degradation (module M00100, complete in this genome)
(1) Sphingosine <=> Sphingosine 1-phosphate. Sphingosine + ATP <=> Sphingosine 1-phosphate + ADP (R01926, EC 2.7.1.91). Catalysed by sphingosine kinase: IAR55_002798 (92180056).
(2) Sphingosine 1-phosphate <=> Ethanolamine phosphate. Sphingosine 1-phosphate <=> Ethanolamine phosphate + Hexadecenal (R06516, EC 4.1.2.27). Catalysed by sphinganine-1-phosphate aldolase: IAR55_002552 (92179810).

## Glycogen degradation, glycogen => glucose-6P (module M00855, complete in this genome)
(1) Starch <=> D-Glucose 1-phosphate. Starch + Orthophosphate <=> Amylose + D-Glucose 1-phosphate (R02111, EC 2.4.1.1). Catalysed by glycogen phosphorylase: IAR55_007067 (92184325); glycogen debranching enzyme: IAR55_005516 (92182774).
(2) D-Glucose 1-phosphate <=> D-Glucose 6-phosphate (R08639, EC 5.4.2.2). Catalysed by phosphoglucomutase: IAR55_003110.

## Lipoic acid biosynthesis, eukaryotes, octanoyl-ACP => dihydrolipoyl-H (module M00882, complete in this genome)
(1) Octanoyl-[acp] <=> [Glycine cleavage system H]-N6-octanoyl-L-lysine. Octanoyl-[acp] + Glycine cleavage system H <=> [Glycine cleavage system H]-N6-octanoyl-L-lysine + Acyl-carrier protein (R12428, EC 2.3.1.181). Catalysed by lipoyl(octanoyl) transferase 2: IAR55_003320 (92180578).
(2) [Glycine cleavage system H]-N6-octanoyl-L-lysine <=> Dihydrolipoylprotein. [Glycine cleavage system H]-N6-octanoyl-L-lysine + [Fe-S] cluster scaffold protein carrying a [4Fe-4S]2+ cluster + 2 S-Adenosyl-L-methionine + 2 Reduced [2Fe-2S] ferredoxin + 8 H+ <=> Dihydrolipoylprotein + [Fe-S] cluster scaffold protein + 2 Hydrogen sulfide + 4 Fe2+ + 2 L-Methionine + 2 5'-Deoxyadenosine + 2 Oxidized [2Fe-2S] ferredoxin (R12424, EC 2.8.1.8). Catalysed by lipoyl synthase: IAR55_001819 (92179078).

## N-glycan precursor biosynthesis (module M00055, partly present)
(1) Dolichyl phosphate <=> N-Acetyl-D-glucosaminyldiphosphodolichol. UDP-N-acetyl-alpha-D-glucosamine + Dolichyl phosphate <=> UMP + N-Acetyl-D-glucosaminyldiphosphodolichol (R05969, EC 2.7.8.15). Catalysed by UDP-N-acetylglucosamine--dolichyl-phosphate N-acetylglucosaminephosphotransferase: IAR55_006260 (92183518).
(2) N-Acetyl-D-glucosaminyldiphosphodolichol <=> N,N'-Chitobiosyldiphosphodolichol. UDP-N-acetyl-D-glucosamine + N-Acetyl-D-glucosaminyldiphosphodolichol <=> UDP + N,N'-Chitobiosyldiphosphodolichol (R05970, EC 2.4.1.141). Catalysed by beta-1,4-N-acetylglucosaminyltransferase: IAR55_000078 (92177338); beta-1,4-N-acetylglucosaminyltransferase: IAR55_003756 (92181014).
(3) N,N'-Chitobiosyldiphosphodolichol <=> (GlcNAc)2 (Man)1 (PP-Dol)1. GDP-D-mannose + N,N'-Chitobiosyldiphosphodolichol <=> GDP + G00003 (R05972, EC 2.4.1.142). Catalysed by beta-1,4-mannosyltransferase: IAR55_003680 (92180938).
(4) (GlcNAc)2 (Man)1 (PP-Dol)1 <=> (GlcNAc)2 (Man)2 (PP-Dol)1. GDP-D-mannose + G00003 <=> GDP + G00004 (R05973, EC 2.4.1.132). Catalysed by alpha-1,3/alpha-1,6-mannosyltransferase: IAR55_005919 (92183177).
(5) (GlcNAc)2 (Man)2 (PP-Dol)1 <=> (GlcNAc)2 (Man)3 (PP-Dol)1. GDP-D-mannose + G00004 <=> GDP + G00005 (R06238, EC 2.4.1.257). Catalysed by alpha-1,3/alpha-1,6-mannosyltransferase: IAR55_005919.
(6) (GlcNAc)2 (Man)3 (PP-Dol)1 <=> (GlcNAc)2 (Man)4 (PP-Dol)1. G00005 + GDP-D-mannose <=> G10526 + GDP (R06127, EC 2.4.1.131). Catalysed by alpha-1,2-mannosyltransferase: IAR55_005217 (92182475).
(7) (GlcNAc)2 (Man)4 (PP-Dol)1 <=> (GlcNAc)2 (Man)5 (PP-Dol)1. G10526 + GDP-D-mannose <=> G00006 + GDP (R06128, EC 2.4.1.131). Catalysed by alpha-1,2-mannosyltransferase: IAR55_005217.
(8) (GlcNAc)2 (Man)5 (PP-Dol)1 <=> (GlcNAc)2 (Man)6 (PP-Dol)1. Dolichyl phosphate D-mannose + G00006 <=> Dolichyl phosphate + G10595 (R06258, EC 2.4.1.258). Catalysed by alpha-1,3-mannosyltransferase: IAR55_001837 (92179096).
(9) (GlcNAc)2 (Man)6 (PP-Dol)1 <=> (GlcNAc)2 (Man)7 (PP-Dol)1. Dolichyl phosphate D-mannose + G10595 <=> Dolichyl phosphate + G10596 (R06259, EC 2.4.1.259). Catalysed by alpha-1,2-mannosyltransferase: IAR55_006962 (92184220).
(10) (GlcNAc)2 (Man)7 (PP-Dol)1 <=> (GlcNAc)2 (Man)8 (PP-Dol)1. Dolichyl phosphate D-mannose + G10596 <=> Dolichyl phosphate + G10597 (R06260, EC 2.4.1.260). Catalysed by alpha-1,6-mannosyltransferase: IAR55_001085 (92178344).
(11) (GlcNAc)2 (Man)8 (PP-Dol)1 <=> (GlcNAc)2 (Man)9 (PP-Dol)1. Dolichyl phosphate D-mannose + G10597 <=> Dolichyl phosphate + G00007 (R06261, EC 2.4.1.261). Catalysed by alpha-1,2-mannosyltransferase: IAR55_006962.
(12) From the substrate of step 1: Dolichyl phosphate <=> Dolichyl beta-D-glucosyl phosphate. Reaction R01005. No gene is listed for this step.
(13) Dolichyl beta-D-glucosyl phosphate + (GlcNAc)2 (Man)9 (PP-Dol)1 <=> (Glc)1 (GlcNAc)2 (Man)9 (PP-Dol)1. Reaction R06262. No gene is listed for this step.
(14) (Glc)1 (GlcNAc)2 (Man)9 (PP-Dol)1 <=> (Glc)2 (GlcNAc)2 (Man)9 (PP-Dol)1. Reaction R06263. No gene is listed for this step.
(15) (Glc)2 (GlcNAc)2 (Man)9 (PP-Dol)1 <=> (Glc)3 (GlcNAc)2 (Man)9 (PP-Dol)1. Reaction R06264. No gene is listed for this step.

## Lysine degradation, lysine => saccharopine => acetoacetyl-CoA (module M00032, partly present)
(1) L-Lysine <=> N6-(L-1,3-Dicarboxypropyl)-L-lysine. N6-(L-1,3-Dicarboxypropyl)-L-lysine + NADP+ + H2O <=> L-Lysine + 2-Oxoglutarate + NADPH + H+ (R00716, EC 1.5.1.8). Catalysed by alpha-aminoadipic semialdehyde synthase: IAR55_001586 (92178845).
(2) N6-(L-1,3-Dicarboxypropyl)-L-lysine <=> L-2-Aminoadipate 6-semialdehyde. N6-(L-1,3-Dicarboxypropyl)-L-lysine + NAD+ + H2O <=> L-Glutamate + L-2-Aminoadipate 6-semialdehyde + NADH + H+ (R02313, EC 1.5.1.9). Catalysed by alpha-aminoadipic semialdehyde synthase: IAR55_001586.
(3) L-2-Aminoadipate 6-semialdehyde <=> L-2-Aminoadipate. L-2-Aminoadipate 6-semialdehyde + NAD+ + H2O <=> L-2-Aminoadipate + NADH + H+ (R03102, EC 1.2.1.31). Catalysed by aldehyde dehydrogenase family 7 member A1: IAR55_004299 (92181557). Alternatively: L-2-Aminoadipate 6-semialdehyde + NADP+ + H2O <=> L-2-Aminoadipate + NADPH + H+ (R03103, EC 1.2.1.31). Catalysed by aldehyde dehydrogenase family 7 member A1: IAR55_004299.
(4) L-2-Aminoadipate <=> 2-Oxoadipate. Reaction R01939 (IAR55_000318, IAR55_000362, IAR55_004207, IAR55_005974), as in step 5 of module M00030.
(5) 2-Oxoadipate + Enzyme N6-(lipoyl)lysine => [Dihydrolipoyllysine-residue succinyltransferase] S-glutaryldihydrolipoyllysine. Reaction R01940 or R13166 then R13167. No gene is listed for this step.
(6) [Dihydrolipoyllysine-residue succinyltransferase] S-glutaryldihydrolipoyllysine => Glutaryl-CoA. Glutaryl-CoA + Enzyme N6-(dihydrolipoyl)lysine <=> CoA + [Dihydrolipoyllysine-residue succinyltransferase] S-glutaryldihydrolipoyllysine (R02571, EC 2.3.1.61). Catalysed by 2-oxoglutarate dehydrogenase E2 component (dihydrolipoamide succinyltransferase): IAR55_000539.
Alternative to steps 5-6: 2-Oxoadipate <=> Glutaryl-CoA. 2-Oxoadipate + CoA + NAD+ <=> Glutaryl-CoA + CO2 + NADH + H+ (R01933, EC 1.2.1.-). Catalysed by dihydrolipoyl dehydrogenase: IAR55_005832; 2-oxoglutarate dehydrogenase E2 component (dihydrolipoamide succinyltransferase): IAR55_000539.
(7) New starting compound: Enzyme N6-(dihydrolipoyl)lysine <=> Enzyme N6-(lipoyl)lysine. Reaction R07618 (IAR55_005832), as in step 6 of module M00009.
(8) From the product of step 6: Glutaryl-CoA <=> Crotonoyl-CoA. Glutaryl-CoA + Electron-transferring flavoprotein <=> Crotonoyl-CoA + Reduced electron-transferring flavoprotein + CO2 (R02488, EC 1.3.8.6). Catalysed by glutaryl-CoA dehydrogenase: IAR55_004990 (92182248).
(9) Crotonoyl-CoA <=> (S)-3-Hydroxybutanoyl-CoA. Reaction R03026 (IAR55_001956), as in step 26 of module M00087.
(10) (S)-3-Hydroxybutanoyl-CoA <=> Acetoacetyl-CoA. Reaction R01975 (IAR55_003955), as in step 27 of module M00087.

## De novo purine biosynthesis, PRPP + glutamine => IMP (module M00048, partly present)
(1) 5-Phospho-alpha-D-ribose 1-diphosphate + L-Glutamine <=> 5-Phosphoribosylamine. 5-Phosphoribosylamine + Diphosphate + L-Glutamate <=> L-Glutamine + 5-Phospho-alpha-D-ribose 1-diphosphate + H2O (R01072, EC 2.4.2.14). Catalysed by amidophosphoribosyltransferase: IAR55_001010 (92178269).
(2) 5-Phosphoribosylamine <=> 5'-Phosphoribosylglycinamide. ATP + 5-Phosphoribosylamine + Glycine <=> ADP + Orthophosphate + 5'-Phosphoribosylglycinamide (R04144, EC 6.3.4.13). Catalysed by phosphoribosylamine--glycine ligase / phosphoribosylformylglycinamidine cyclo-ligase: IAR55_003111 (92180369).
(3) 5'-Phosphoribosylglycinamide <=> 5'-Phosphoribosyl-N-formylglycinamide. 10-Formyltetrahydrofolate + 5'-Phosphoribosylglycinamide <=> Tetrahydrofolate + 5'-Phosphoribosyl-N-formylglycinamide (R04325, EC 2.1.2.2). Catalysed by phosphoribosylglycinamide formyltransferase: IAR55_000990 (92178249).
(4) 5'-Phosphoribosyl-N-formylglycinamide <=> 2-(Formamido)-N1-(5'-phosphoribosyl)acetamidine. ATP + 5'-Phosphoribosyl-N-formylglycinamide + L-Glutamine + H2O <=> ADP + Orthophosphate + 2-(Formamido)-N1-(5'-phosphoribosyl)acetamidine + L-Glutamate (R04463, EC 6.3.5.3). Catalysed by phosphoribosylformylglycinamidine synthase: IAR55_003832 (92181090).
(5) 2-(Formamido)-N1-(5'-phosphoribosyl)acetamidine <=> Aminoimidazole ribotide. ATP + 2-(Formamido)-N1-(5'-phosphoribosyl)acetamidine <=> ADP + Orthophosphate + Aminoimidazole ribotide (R04208, EC 6.3.3.1). Catalysed by phosphoribosylamine--glycine ligase / phosphoribosylformylglycinamidine cyclo-ligase: IAR55_003111.
(6) Aminoimidazole ribotide <=> 5-Carboxyamino-1-(5-phospho-D-ribosyl)imidazole. Reaction R07404. No gene is listed for this step.
(7) 5-Carboxyamino-1-(5-phospho-D-ribosyl)imidazole <=> 1-(5-Phospho-D-ribosyl)-5-amino-4-imidazolecarboxylate. Reaction R07405. No gene is listed for this step.
Alternative to steps 6-7: Aminoimidazole ribotide <=> 1-(5-Phospho-D-ribosyl)-5-amino-4-imidazolecarboxylate. 1-(5-Phospho-D-ribosyl)-5-amino-4-imidazolecarboxylate <=> Aminoimidazole ribotide + CO2 (R04209, EC 4.1.1.21). Catalysed by phosphoribosylaminoimidazole carboxylase: IAR55_004940 (92182198).
(8) 1-(5-Phospho-D-ribosyl)-5-amino-4-imidazolecarboxylate <=> 1-(5'-Phosphoribosyl)-5-amino-4-(N-succinocarboxamide)-imidazole. Reaction R04591. No gene is listed for this step.
(9) 1-(5'-Phosphoribosyl)-5-amino-4-(N-succinocarboxamide)-imidazole <=> 1-(5'-Phosphoribosyl)-5-amino-4-imidazolecarboxamide. 1-(5'-Phosphoribosyl)-5-amino-4-(N-succinocarboxamide)-imidazole <=> Fumarate + 1-(5'-Phosphoribosyl)-5-amino-4-imidazolecarboxamide (R04559, EC 4.3.2.2). Catalysed by adenylosuccinate lyase: IAR55_004994.
(10) 1-(5'-Phosphoribosyl)-5-amino-4-imidazolecarboxamide <=> 1-(5'-Phosphoribosyl)-5-formamido-4-imidazolecarboxamide. 10-Formyltetrahydrofolate + 1-(5'-Phosphoribosyl)-5-amino-4-imidazolecarboxamide <=> Tetrahydrofolate + 1-(5'-Phosphoribosyl)-5-formamido-4-imidazolecarboxamide (R04560, EC 2.1.2.3). Catalysed by phosphoribosylaminoimidazolecarboxamide formyltransferase / IMP cyclohydrolase: IAR55_004236 (92181494).
(11) 1-(5'-Phosphoribosyl)-5-formamido-4-imidazolecarboxamide <=> IMP. IMP + H2O <=> 1-(5'-Phosphoribosyl)-5-formamido-4-imidazolecarboxamide (R01127, EC 3.5.4.10). Catalysed by phosphoribosylaminoimidazolecarboxamide formyltransferase / IMP cyclohydrolase: IAR55_004236.

## Heme biosynthesis, plants and bacteria, glutamate => heme (module M00121, partly present)
(1) L-Glutamate <=> L-Glutamyl-tRNA(Glu). tRNA(Glu) + L-Glutamate + ATP <=> L-Glutamyl-tRNA(Glu) + Diphosphate + AMP (R05578, EC 6.1.1.17). Catalysed by glutamyl-tRNA synthetase: IAR55_006210 (92183468), IAR55_006906 (92184164).
(2) L-Glutamyl-tRNA(Glu) <=> (S)-4-Amino-5-oxopentanoate. Reaction R04109. No gene is listed for this step.
(3) (S)-4-Amino-5-oxopentanoate <=> 5-Aminolevulinate. 5-Aminolevulinate <=> (S)-4-Amino-5-oxopentanoate (R02272, EC 5.4.3.8). Catalysed by glutamate-1-semialdehyde 2,1-aminomutase: IAR55_006939 (92184197).
(4) 5-Aminolevulinate <=> Porphobilinogen. Reaction R00036 (IAR55_001766), as in step 2 of module M00868.
(5) Porphobilinogen <=> Hydroxymethylbilane. Reaction R00084 (IAR55_001102), as in step 3 of module M00868.
(6) Hydroxymethylbilane <=> Uroporphyrinogen III. Reaction R03165 (IAR55_006105), as in step 4 of module M00868.
(7) Uroporphyrinogen III <=> Coproporphyrinogen III. Reaction R03197 (IAR55_000626), as in step 5 of module M00868.
(8) Coproporphyrinogen III <=> Protoporphyrinogen IX. Reaction R03220 (IAR55_004787), as in step 6 of module M00868.
(9) Protoporphyrinogen IX <=> Protoporphyrin. Reaction R03222 (IAR55_004127), as in step 7 of module M00868.
(10) Protoporphyrin <=> Heme. Reaction R00310 (IAR55_006859), as in step 8 of module M00868.

## Methionine salvage pathway (module M00034, partly present)
(1) L-Methionine <=> S-Adenosyl-L-methionine. Orthophosphate + Diphosphate + S-Adenosyl-L-methionine <=> ATP + L-Methionine + H2O (R00177, EC 2.5.1.6). Catalysed by S-adenosylmethionine synthetase: IAR55_000444 (92177704), IAR55_006541 (92183799).
(2) S-Adenosyl-L-methionine <=> S-Adenosylmethioninamine. S-Adenosyl-L-methionine + H+ <=> S-Adenosylmethioninamine + CO2 (R00178, EC 4.1.1.50). Catalysed by S-adenosylmethionine decarboxylase: IAR55_001440 (92178699).
(3) S-Adenosylmethioninamine <=> 5'-Methylthioadenosine. S-Adenosylmethioninamine + Putrescine <=> 5'-Methylthioadenosine + Spermidine (R01920, EC 2.5.1.16). Catalysed by spermidine synthase / saccharopine dehydrogenase (NADP+, L-glutamate-forming): IAR55_003333.
(4) 5'-Methylthioadenosine <=> 5-Methylthio-D-ribose. Reaction R01401. No gene is listed for this step.
(5) 5-Methylthio-D-ribose <=> S-Methyl-5-thio-D-ribose 1-phosphate. Reaction R04143. No gene is listed for this step.
Alternative to steps 4-5: 5'-Methylthioadenosine <=> S-Methyl-5-thio-D-ribose 1-phosphate. 5'-Methylthioadenosine + Orthophosphate <=> Adenine + S-Methyl-5-thio-D-ribose 1-phosphate (R01402, EC 2.4.2.28). Catalysed by 5'-methylthioadenosine phosphorylase: IAR55_001626 (92178885).
(6) S-Methyl-5-thio-D-ribose 1-phosphate <=> S-Methyl-5-thio-D-ribulose 1-phosphate (R04420, EC 5.3.1.23). Catalysed by methylthioribose-1-phosphate isomerase: IAR55_003806 (92181064).
(7) S-Methyl-5-thio-D-ribulose 1-phosphate <=> 2,3-Diketo-5-methylthiopentyl-1-phosphate. S-Methyl-5-thio-D-ribulose 1-phosphate <=> 2,3-Diketo-5-methylthiopentyl-1-phosphate + H2O (R07392, EC 4.2.1.109). Catalysed by methylthioribulose-1-phosphate dehydratase: IAR55_002261 (92179520).
(8) 2,3-Diketo-5-methylthiopentyl-1-phosphate <=> 2-Hydroxy-3-keto-5-methylthiopentenyl-1-phosphate. Reaction R07393. No gene is listed for this step.
(9) 2-Hydroxy-3-keto-5-methylthiopentenyl-1-phosphate <=> 1,2-Dihydroxy-5-(methylthio)pent-1-en-3-one. Reaction R07394. No gene is listed for this step.
(10) 1,2-Dihydroxy-5-(methylthio)pent-1-en-3-one <=> 4-Methylthio-2-oxobutanoic acid. 1,2-Dihydroxy-5-(methylthio)pent-1-en-3-one + Oxygen <=> 4-Methylthio-2-oxobutanoic acid + Formate (R07364, EC 1.13.11.54). Catalysed by 1,2-dihydroxy-3-keto-5-methylthiopentene dioxygenase: IAR55_006421 (92183679).
(11) 4-Methylthio-2-oxobutanoic acid <=> L-Methionine. 4-Methylthio-2-oxobutanoic acid + L-Glutamate <=> L-Methionine + 2-Oxoglutarate (R07396, EC 2.6.1.5). Catalysed by tyrosine aminotransferase: IAR55_007092.

## Methionine biosynthesis, aspartate => homoserine => methionine (module M00017, partly present)
(1) L-Aspartate <=> 4-Phospho-L-aspartate. Reaction R00480 (IAR55_003990), as in step 1 of module M00018.
(2) 4-Phospho-L-aspartate <=> L-Aspartate 4-semialdehyde. Reaction R02291 (IAR55_001597), as in step 2 of module M00018.
